One subsystem of AGORA2 Enterobacter hormaechei YT2, a genome-scale metabolic model of Enterobacter hormaechei YT2, version 2.01: 17 reactions and 19 genes.

- ATP + 5-Phospho-alpha-D-ribose 1-diphosphate => Diphosphate + 1-(5-Phosphoribosyl)-ATP in the cytosol. ATP phosphoribosyltransferase (EC 2.4.2.17), encoded by 1259823.3.988_1.peg.
- H2O + 1-(5-Phosphoribosyl)-ATP => H+ + Diphosphate + 1-(5-Phosphoribosyl)-AMP in the cytosol. phosphoribosyl-ATP pyrophosphatase (EC 3.6.1.31), encoded by 1259823.3.981_5_4.peg.
- H2O + 1-(5-Phosphoribosyl)-AMP => 1-(5-Phosphoribosyl)-5-[(5-phosphoribosylamino)methylideneamino]imidazole-4-carboxamide in the cytosol. phosphoribosyl-AMP cyclohydrolase (EC 3.5.4.19), encoded by 1259823.3.981_5_4.peg.
- 1-(5-Phosphoribosyl)-5-[(5-phosphoribosylamino)methylideneamino]imidazole-4-carboxamide <=> 5-[(5-phospho-1-deoxyribulos-1-ylamino)methylideneamino]-1-(5-phosphoribosyl)imidazole-4-carboxamide in the cytosol. 1-(5-phosphoribosyl)-5-[(5-phosphoribosylamino)methylideneamino)imidazole-4-carboxamide isomerase (EC 5.3.1.16), encoded by 1259823.3.983_6.peg.
- L-glutamine + 5-[(5-phospho-1-deoxyribulos-1-ylamino)methylideneamino]-1-(5-phosphoribosyl)imidazole-4-carboxamide => 5-Amino-1-(5-Phospho-D-ribosyl)imidazole-4-carboxamide + D-erythro-1-(Imidazol-4-yl)glycerol 3-phosphate + L-glutamate + H+ in the cytosol. Imidazole-glycerol-3-phosphate synthase (EC 2.4.2.-), encoded by 1259823.3.984_7.peg.
- D-erythro-1-(Imidazol-4-yl)glycerol 3-phosphate => H2O + 3-(Imidazol-4-yl)-2-oxopropyl phosphate in the cytosol. imidazoleglycerol-phosphate dehydratase (EC 4.2.1.19), encoded by 1259823.3.985_11_8.peg.
- 2-Oxoglutarate + L-Histidinol phosphate <=> L-glutamate + 3-(Imidazol-4-yl)-2-oxopropyl phosphate in the cytosol. Histidinol-phosphate aminotransferase (EC 2.6.1.9), encoded by 1259823.3.986_9.peg.
- H2O + L-Histidinol phosphate => L-Histidinol + phosphate in the cytosol. histidinol-phosphatase (EC 3.1.3.15), encoded by 1259823.3.985_11_8.peg.
- H2O + L-Histidinol + 2 NAD+ => 3 H+ + L-histidine + 2 NADH in the cytosol. histidinol dehydrogenase (EC 1.1.1.23), encoded by 1259823.3.412_15.peg or 1259823.3.417_15.peg or 1259823.3.987_15.peg.
- L-histidine => Ammonium + Urocanate in the cytosol. Histidase (EC 4.3.1.3), encoded by g.25881.CDS.4262.
- H2O + Urocanate => 4-Imidazolone-5-propanoate in the cytosol. Urocanase (EC 4.2.1.49), encoded by g.25881.CDS.4300.
- 4-Imidazolone-5-propanoate + H2O => N-Formimidoyl-L-glutamate + H+ in the cytosol. Imidazolonepropionase (EC 3.5.2.7), encoded by g.25881.CDS.4025.
- N-Formimidoyl-L-glutamate + H2O + H+ => Formamide + L-glutamate in the cytosol. formimidoylglutamase (EC 3.5.3.8), encoded by ((g.25881.CDS.4295)) or ((g.25881.CDS.2226)).
- H+ + L-histidine => CO2 + Histamine in the cytosol. Histidine Decarboxylase (EC 4.1.1.22, 4.1.1.28), encoded by g.25881.CDS.4371.
- L-Histidinol + NAD+ <=> H+ + L-Histidinal + NADH in the cytosol. L-histidinol:NAD+ oxidoreductase, encoded by ((g.25881.CDS.1400 or g.25881.CDS.224 or g.25881.CDS.323)) or ((g.25881.CDS.224 or g.25881.CDS.323 or g.25881.CDS.1400)).
- H2O + L-Histidinal + NAD+ => 2 H+ + L-histidine + NADH in the cytosol. L-histidinal:NAD+ oxidoreductase, encoded by ((g.25881.CDS.224 or g.25881.CDS.323 or g.25881.CDS.1400)) or ((g.25881.CDS.323 or g.25881.CDS.224 or g.25881.CDS.1400)).
- H2O + imidazole-4-acetaldehyde + NAD+ => 2 H+ + imidazol-4-ylacetate + NADH in the cytosol. Imidazole Acetaldeyde Dehydrogenase (EC 1.2.1.3), encoded by g.25881.CDS.392.

Genes: 1259823.3.988_1.peg, g.25881.CDS.4295, g.25881.CDS.2226, g.25881.CDS.4262, g.25881.CDS.4371, 1259823.3.412_15.peg, 1259823.3.417_15.peg, 1259823.3.987_15.peg, g.25881.CDS.1400, g.25881.CDS.224, g.25881.CDS.323, 1259823.3.985_11_8.peg, 1259823.3.986_9.peg, 1259823.3.984_7.peg, g.25881.CDS.392, g.25881.CDS.4025, 1259823.3.981_5_4.peg, 1259823.3.983_6.peg, g.25881.CDS.4300

Subsystem: Histidine metabolism